One subsystem of AGORA2 Escherichia coli 5 0588, a genome-scale metabolic model of Escherichia coli 5 0588, version 2.01: 32 reactions and 51 genes.

reaction | equation | compartment | EC | gene rule | PMID
Alditol:NADP+ 1-oxidoreductase | Glycitol + NADP+ <=> Aldose + H+ + NADPH | cytosol | - | WP_001058807.1 | -
Alditol:NAD+ 1-oxidoreductase | Glycitol + NAD+ <=> Aldose + H+ + NADH | cytosol | - | WP_001058807.1 | -
alpha-D-Glucose:NADP+ 1-oxidoreductase | NADP+ + D-glucitol <=> D-glucose + H+ + NADPH | cytosol | - | WP_001058807.1 | -
xylose isomerase | D-glucose <=> D-Fructose | cytosol | 5.3.1.5 | (WP_001149592.1 or EC50588_RS08950) or (EC50588_RS06600 or WP_000790010.1) | -
Hexokinase (D-Fructose:ATP) | ATP + D-Fructose => ADP + D-Fructose 6-phosphate + H+ | cytosol | 2.7.1.1, 2.7.1.4 | - | -
ADP:D-fructose-6-phosphate 1-phosphotransferase | ADP + D-Fructose 6-phosphate <=> AMP + D-Fructose 1,6-bisphosphate + H+ | cytosol | - | EC50588_RS07995 or WP_001300603.1 or WP_000621656.1 | -
mannitol-1-phosphate 5-dehydrogenase | D-Mannitol 1-phosphate + NAD+ <=> D-Fructose 6-phosphate + H+ + NADH | cytosol | 1.1.1.17 | (EC50588_RS08770 or WP_071524575.1 or WP_000645424.1 or WP_071525581.1) or (WP_000645424.1 or WP_071525581.1 or WP_071524575.1 or EC50588_RS08770) | -
Mannose-6-Phosphate Isomerase | D-Mannose 6-phosphate <=> D-Fructose 6-phosphate | cytosol | 5.3.1.8 | EC50588_RS18590 or EC50588_RS16575 or WP_001170701.1 or EC50588_RS16670 | -
sorbitol-6-phosphate dehydrogenase | NAD+ + D-Sorbitol 6-phosphate <=> D-Fructose 6-phosphate + H+ + NADH | cytosol | 1.1.1.140 | EC50588_RS13240 or EC50588_RS13240 | -
Ketohexokinase | ATP + D-Fructose => ADP + D-Fructose 1-phosphate + H+ | cytosol | 2.7.1.3 | EC50588_RS06870 | -
D-Fructose 1-Phosphate D-Glyceraldehyde-3-Phosphate-Lyase | D-Fructose 1-phosphate <=> Dihydroxyacetone phosphate + D-Glyceraldehyde | cytosol | 4.1.2.13 | EC50588_RS12120 | -
L-fuculose 1-phosphate aldolase | L-Fuculose 1-phosphate <=> Dihydroxyacetone phosphate + (S)-lactaldehyde | cytosol | 4.1.2.17 | EC50588_RS12730 or EC50588_RS11505 | -
Rhamnulose-1-phosphate aldolase | L-Rhamnulose 1-phosphate <=> Dihydroxyacetone phosphate + (S)-lactaldehyde | cytosol | 4.1.2.19 | EC50588_RS07250 or WP_001179764.1 | -
Triokinase | ATP + D-Glyceraldehyde => ADP + Glyceraldehyde 3-phosphate + H+ | cytosol | 2.7.1.28 | WP_000706355.1 or WP_001299416.1 or EC50588_RS02275 | -
alpha-D-mannosyl-3-phosphoglycerate phosphohydrolase | 2-(alpha-D-Mannosyl)-3-phosphoglycerate + H2O <=> H+ + 2(alpha-D-Mannosyl)-D-glycerate + phosphate | cytosol | - | WP_000213425.1 | -
ATP:erythritol 4-phosphotransferase | ATP + Erythritol <=> ADP + D-Erythritol 4-phosphate | cytosol | - | EC50588_RS07125 or WP_000136797.1 | -
Fructose-2, 6-Bisphosphate 2-Phosphatase | beta-D-fructofuranose 2,6-bisphosphate(4-) + H2O => D-Fructose 6-phosphate + phosphate | cytosol | 3.1.3.46 | EC50588_RS02420 | -
L-fucose isomerase | L-fucose <=> L-fuculose | cytosol | 5.3.1.25 | EC50588_RS12720 or WP_000724173.1 | -
L-fuculokinase | ATP + L-fuculose => ADP + L-Fuculose 1-phosphate + H+ | cytosol | 2.7.1.51 | EC50588_RS12715 or WP_000808376.1 | -
Fucokinase | ATP + L-fucose => ADP + L-Fucose 1-phosphate + H+ | cytosol | 2.7.1.52 | EC50588_RS16035 or WP_000091263.1 | -
Hexokinase (D-Mannose:ATP) | ATP + D-Mannose => ADP + H+ + D-Mannose 6-phosphate | cytosol | 2.7.1.1, 2.7.1.7 | - | -
Phosphomannomutase | D-Mannose 1-phosphate <=> D-Mannose 6-phosphate | cytosol | 5.4.2.8 | EC50588_RS16580 or EC50588_RS16675 | -
Mannose-1-Phosphate Guanylyltransferase (GDP) | GDP + H+ + D-Mannose 1-phosphate => GDP-alpha-D-mannose(2-) + phosphate | cytosol | 2.7.7.22 | (EC50588_RS16575 or EC50588_RS16670) or (EC50588_RS16670 or EC50588_RS16575) | -
GDP-D-Mannose Dehydratase | GDP-alpha-D-mannose(2-) => GDP-4-dehydro-6-deoxy-alpha-D-mannose(2-) + H2O | cytosol | 4.2.1.47 | EC50588_RS16555 or WP_000048190.1 | -
GDP-L-Fucose Synthase | GDP-4-dehydro-6-deoxy-alpha-D-mannose(2-) + H+ + NADPH => GDP-L-fucose(2-) + NADP+ | cytosol | 1.1.1.271 | EC50588_RS16560 | -
Alpha-galactosidase (EC 3.2.1.22) | H2O + mannotriose (beta-1,4) <=> D-Galactose + Melibiose | cytosol | 3.2.1.22 | EC50588_RS06155 | -
mannitol 1 phosphatase | H2O + D-Mannitol 1-phosphate => D-Mannitol + phosphate | cytosol | - | EC50588_RS21295 | -
L-rhamnose isomerase | L-Rhamnose <=> L-Rhamnulose | cytosol | 5.3.1.14 | (EC50588_RS07245 or WP_001325794.1) or (WP_001325794.1 or EC50588_RS07245) | -
rhamnulokinase | ATP + L-Rhamnulose => ADP + H+ + L-Rhamnulose 1-phosphate | cytosol | 2.7.1.5 | WP_000144118.1 or EC50588_RS07240 | -
salicylaldehyde:NAD+ oxidoreductase | H2O + NAD+ + Salicylaldehyde <=> 2 H+ + NADH + Salicylic acid, o-Hydroxybenzoic acid | cytosol | - | WP_000799956.1 or EC50588_RS09630 or WP_001289165.1 | -
L-sorbose 1-phosphate reductase | NADPH + L-Sorbose 1-phosphate <=> NADP+ + D-Sorbitol 6-phosphate | cytosol | 1.1.1.- | WP_000853221.1 | -
Xylitol:NADP+ oxidoreductase | NADP+ + xylitol <=> H+ + NADPH + aldehydo-D-xylose | cytosol | 1.1.1.179 | WP_001058807.1 | -

Genes: EC50588_RS07995, WP_001300603.1, WP_000621656.1, WP_001058807.1, WP_000213425.1, EC50588_RS07125, WP_000136797.1, EC50588_RS12120, EC50588_RS02420, EC50588_RS12720, WP_000724173.1, EC50588_RS12715, WP_000808376.1, EC50588_RS12730, EC50588_RS11505, EC50588_RS16035, WP_000091263.1, EC50588_RS16560, EC50588_RS16555, WP_000048190.1, EC50588_RS06870, EC50588_RS08770, WP_071524575.1, WP_000645424.1, WP_071525581.1, EC50588_RS16575, EC50588_RS16670, EC50588_RS18590, WP_001170701.1, EC50588_RS06155, EC50588_RS21295, EC50588_RS16580, EC50588_RS16675, EC50588_RS07245, WP_001325794.1, WP_000144118.1, EC50588_RS07240, EC50588_RS07250, WP_001179764.1, EC50588_RS13240, WP_000799956.1, EC50588_RS09630, WP_001289165.1, WP_000853221.1, WP_000706355.1, WP_001299416.1, EC50588_RS02275, WP_001149592.1, EC50588_RS08950, EC50588_RS06600, WP_000790010.1

Subsystem: Fructose and mannose metabolism